# Cardiolipin Biosynthesis CL(i-13:0/20:0/a-21:0/25:0) (PW247980)

Organism: Homo sapiens
Category: Metabolic

## Reactions among these elements
1. Dihydroxyacetone phosphate + NADH => Glycerol 3-phosphate + NAD; catalyst: Glycerol-3-phosphate dehydrogenase [NAD(+)], cytoplasmic (GPD1)
2. Isotridecanoyl-CoA + Glycerol 3-phosphate => Coenzyme A + LysoPA(i-13:0/0:0); catalyst: Glycerol-3-phosphate acyltransferase (GPAM)

## Proteins
Glycerol-3-phosphate dehydrogenase [NAD(+)], cytoplasmic (GPD1, P21695); 1-Acyl-sn-glycerol-3-phosphate acyltransferase epsilon (AGPAT5, Q9NUQ2); Phosphatidate cytidylyltransferase 2 (CDS2, O95674); CDP-diacylglycerol--glycerol-3-phosphate 3-phosphatidyltransferase, mitochondrial (PGS1, Q32NB8); Phosphatidylglycerophosphatase and protein-tyrosine phosphatase 1 (PTPMT1, Q8WUK0); Cardiolipin synthase (CRLS1, Q9UJA2); Glycerol-3-phosphate acyltransferase

## Genes in the diagram
GPAM

## Metabolites
Coenzyme A; Cytidine monophosphate; Cytidine triphosphate; Dihydroxyacetone phosphate; Eicosanoyl-CoA; Glycerol 3-phosphate; Hydrogen Ion; Isotridecanoyl-CoA; LysoPA(i-13:0/0:0); NAD; NADH; PG(16:0/16:0); Phosphate; Pyrophosphate; Water

## Description
Cardiolipin (CL) is an important component of the inner mitochondrial membrane where it constitutes about 20% of the total lipid composition. It is essential for the optimal function of numerous enzymes that are involved in mitochondrial energy metabolism (Wikipedia). Cardiolipin biosynthesis occurs mainly in the mitochondria, but there also exists an alternative synthesis route for CDP-diacylglycerol that takes place in the endoplasmic reticulum. This second route may supplement this pathway. All membrane-localized enzymes are coloured dark green in the image. First, dihydroxyacetone phosphate (or glycerone phosphate) from glycolysis is used by the cytosolic enzyme glycerol-3-phosphate dehydrogenase [NAD(+)] to synthesize sn-glycerol 3-phosphate. Second, the mitochondrial outer membrane enzyme glycerol-3-phosphate acyltransferase esterifies an acyl-group to the sn-1 position of sn-glycerol 3-phosphate to form 1-acyl-sn-glycerol 3-phosphate (lysophosphatidic acid or LPA). Third, the enzyme 1-acyl-sn-glycerol-3-phosphate acyltransferase converts LPA into phosphatidic acid (PA or 1,2-diacyl-sn-glycerol 3-phosphate) by esterifying an acyl-group to the sn-2 position of the glycerol backbone. PA is then transferred to the inner mitochondrial membrane to continue cardiolipin synthesis. Fourth, magnesium-dependent phosphatidate cytidylyltransferase catalyzes the conversion of PA into CDP-diacylglycerol. Fifth, CDP-diacylglycerol--glycerol-3-phosphate 3-phosphatidyltransferase synthesizes phosphatidylglycerophosphate (PGP). Sixth, phosphatidylglycerophosphatase and protein-tyrosine phosphatase dephosphorylates PGP to form phosphatidylglycerol (PG). Last, cardiolipin synthase catalyzes the synthesis of cardiolipin by transferring a phosphatidyl group from a second CDP-diacylglycerol to PG. It requires a divalent metal cation cofactor.

## References
PMID 16678169, PMID 21173190, PMID 22409430, PMID 18238778